AGORA2 Escherichia coli KTE190: Citric acid cycle
Organism: Escherichia coli KTE190
26 reactions and 40 genes.

reaction | equation | compartment | EC | gene rule | PMID
ACONTa: aconitase (half-reaction A, Citrate hydro-lyase) | Citrate <-> cis-Aconitate + Water | cytosol | 4.2.1.3 | A13Q_RS20685 or (A13Q_RS14700 and A13Q_RS14700) | -
ACONTb: aconitase (half-reaction B, Isocitrate hydro-lyase) | cis-Aconitate + Water <-> Isocitrate | cytosol | 4.2.1.3 | A13Q_RS20685 or (A13Q_RS14700 and A13Q_RS14700) | -
ICDHxi: isocitrate dehydrogenase NAD irreversible | Isocitrate + Nicotinamide adenine dinucleotide -> 2-Oxoglutarate + Carbon dioxide + Nicotinamide adenine dinucleotide - reduced | cytosol | - | - | -
r0163c: 2-oxoglutarate dehydrogenase | 2-Oxoglutarate + proton + Thiamine diphosphate -> 3-Carboxy-1-hydroxypropyl-ThPP + Carbon dioxide | cytosol | 1.2.4.2 | 1181736.3.1198_11.peg or 1181736.3.1199_12.peg or 1181736.3.561_13.peg | -
3CARLPDH: 3-Carboxy-1-hydroxypropyl-ThPP:lipoamide | 3-Carboxy-1-hydroxypropyl-ThPP + lipoamide <-> S-Succinyldihydrolipoamide + Thiamine diphosphate | cytosol | 1.2.4.2 | 1181736.3.1198_11.peg or 1181736.3.1199_12.peg or 1181736.3.561_13.peg | -
ICDHy: Isocitrate Dehydrogenase (NADP) | Isocitrate + Nicotinamide adenine dinucleotide phosphate -> 2-Oxoglutarate + Carbon dioxide + Nicotinamide adenine dinucleotide phosphate - reduced | cytosol | 1.1.1.42 | 1181736.3.1621_7.peg or 1181736.3.1682_7.peg | -
ICL: Isocitrate lyase | Isocitrate -> glyoxylate + Succinate | cytosol | 4.1.3.1 | 1181736.3.5_41.peg | -
SUCD1i: succinate dehydrogenase | Flavin adenine dinucleotide oxidized + Succinate -> Flavin adenine dinucleotide reduced + Fumarate | cytosol | - | - | -
FRD2: fumarate reductase | Fumarate + Menaquinol 8 -> Menaquinone 8 + Succinate | cytosol | 1.3.99.1 | 1181736.3.154_26.peg or 1181736.3.155_24.peg | -
MDH3: Malate dehydrogenase (menaquinone 8 as acceptor) | L-malate + Menaquinone 8 -> Menaquinol 8 + Oxaloacetate | cytosol | 1.1.5.4 | 1181736.3.2770_40.peg | -
MDH: Malate Dehydrogenase | L-malate + Nicotinamide adenine dinucleotide <-> proton + Nicotinamide adenine dinucleotide - reduced + Oxaloacetate | cytosol | 1.1.1.299, 1.1.1.37 | 1181736.3.1280_38.peg or 1181736.3.3886_38.peg | -
OAACLi: ITP oxaloacetate carboxy lyase adding ITP phosphoenolpyruvate forming, irreversible | ITP(3-) + Oxaloacetate -> Carbon dioxide + IDP(3-) + Phosphoenolpyruvate | cytosol | - | A13Q_RS02745 or WP_000050153.1 | -
OAASr: Oxaloacetate synthase, reversible | Citrate + Coenzyme A + proton <-> Acetyl-CoA + Water + Oxaloacetate | cytosol | 2.3.3.1, 2.3.3.3, 4.1.3.7 | 1181736.3.1193.peg | -
PPCK: phosphoenolpyruvate carboxykinase | ATP + Oxaloacetate -> ADP + Carbon dioxide + Phosphoenolpyruvate | cytosol | 4.1.1.49 | A13Q_RS04130 | -
SUCDimq: succinate dehydrogenase (irreversible) (menaquinone8) | Menaquinone 8 + Succinate -> Fumarate + Menaquinol 8 | cytosol | - | 1181736.3.1194_29.peg or 1181736.3.1195_33.peg | -
FRD3: fumarate reductase | 2-Demethylmenaquinol 8 + Fumarate -> 2-Demethylmenaquinone 8 + Succinate | cytosol | 1.3.99.1 | 1181736.3.154_26.peg or 1181736.3.155_24.peg | -
SUCDi: succinate dehydrogenase (irreversible) | Ubiquinone-8 + Succinate -> Fumarate + Ubiquinol-8 | cytosol | 1.3.5.2 | 1181736.3.1194_29.peg or 1181736.3.1195_33.peg | -
FRD7: fumarate reductase | Fumarate + Ubiquinol-8 -> Ubiquinone-8 + Succinate | cytosol | 1.3.99.1 | - | -
SUCOAS: succinyl-CoA synthetase (ADP-forming) | ATP + Coenzyme A + Succinate <-> ADP + hydrogenphosphate + Succinyl-CoA | cytosol | 6.2.1.5 | 1181736.3.1200_21.peg or 1181736.3.1201_20.peg | -
r0556ci: succinyl-CoA:enzyme N6-(dihydrolipoyl)lysine S-succinyltransferase, irreversible | dihydrolipoamide + Succinyl-CoA -> S-Succinyldihydrolipoamide + Coenzyme A | cytosol | - | 1181736.3.1198_11.peg or 1181736.3.1199_12.peg or 1181736.3.561_13.peg | -
FUM: Fumarase | Fumarate + Water <-> L-malate | cytosol | 4.2.1.2 | 1181736.3.1205_37.peg or 1181736.3.122_35.peg or 1181736.3.140_36.peg or 1181736.3.2124_36.peg or 1181736.3.2125_34.peg | -
MALFADOi: (S)-Malate:FAD oxidoreductase, irreversible | Flavin adenine dinucleotide oxidized + L-malate -> Flavin adenine dinucleotide reduced + Oxaloacetate | cytosol | - | WP_001546899.1 or A13Q_RS10050 | -
MDH2: Malate dehydrogenase (ubiquinone 8 as acceptor) | L-malate + Ubiquinone-8 -> Oxaloacetate + Ubiquinol-8 | cytosol | 1.1.5.4 | 1181736.3.2770_40.peg | -
ME1: malic enzyme (NAD) | L-malate + Nicotinamide adenine dinucleotide -> Carbon dioxide + Nicotinamide adenine dinucleotide - reduced + Pyruvate | cytosol | 1.1.1.38 | A13Q_RS13965 or WP_000433464.1 | -
CITL: Citrate Lyase | Citrate -> Acetate + Oxaloacetate | cytosol | 4.1.3.6 | A13Q_RS18115 or A13Q_RS18120 or A13Q_RS18110 | -
SUCD4: succinate dehyrdogenase | Flavin adenine dinucleotide reduced + Ubiquinone-8 <-> Flavin adenine dinucleotide oxidized + Ubiquinol-8 | cytosol | 1.3.99.1 | ((WP_000775539.1 or A13Q_RS17640 or A13Q_RS22525) and (A13Q_RS17635 or A13Q_RS22530)) or A13Q_RS17650 or A13Q_RS17645 | -